AGORA2 Enterococcus faecalis SF105: Exchange/demand reaction
Organism: Enterococcus faecalis SF105
183 reactions and 122 genes.

1. Demand for ATP, Cytosolic
   ATP + H2O -> ADP + H+ + phosphate  (cytosol)

2. DNA replication
   -> DNA replication  (cytosol)
   Genes: unknown gene and UM9_RS14160 and UM9_RS04185 and UM9_RS14515 and UM9_RS08250 and UM9_RS14075 and UM9_RS11870 and UM9_RS04165 and unknown gene and UM9_RS08400 and UM9_RS10115 and UM9_RS14520 and UM9_RS14675 and UM9_RS04160 and UM9_RS14215 and (UM9_RS13245 or UM9_RS10815) and (UM9_RS04195 or UM9_RS07110 or UM9_RS07030 or UM9_RS06950) and UM9_RS14155 and UM9_RS17815 and UM9_RS19455 and UM9_RS04180 and UM9_RS10110 and UM9_RS19545

3. Protein biosynthesis
   -> Protein biosynthesis  (cytosol)
   Genes: UM9_RS05095 and UM9_RS17625 and UM9_RS05005 and UM9_RS11670 and UM9_RS19240 and UM9_RS10485 and unknown gene and UM9_RS17800 and UM9_RS05065 and UM9_RS11225 and UM9_RS16105 and UM9_RS05000 and UM9_RS17595 and UM9_RS05030 and UM9_RS04210 and UM9_RS17630 and UM9_RS05025 and UM9_RS06710 and UM9_RS05045 and UM9_RS05140 and UM9_RS08295 and UM9_RS04155 and UM9_RS05020 and (UM9_RS09635 or UM9_RS15110) and UM9_RS04370 and UM9_RS05010 and UM9_RS10970 and UM9_RS19245 and UM9_RS05130 and UM9_RS07840 and UM9_RS05100 and UM9_RS05120 and UM9_RS05015 and UM9_RS15780 and (UM9_RS03930 or UM9_RS04625) and (UM9_RS09535 or UM9_RS05070 or UM9_RS07915) and UM9_RS05080 and UM9_RS17670 and UM9_RS14895 and UM9_RS08540 and UM9_RS05090 and UM9_RS04975 and UM9_RS10135 and UM9_RS04380 and UM9_RS13700 and UM9_RS10965 and UM9_RS08515 and UM9_RS19935 and UM9_RS05050 and UM9_RS16100 and UM9_RS11235 and (UM9_RS17080 or UM9_RS18760) and UM9_RS17945 and (UM9_RS11890 or UM9_RS09405 or UM9_RS09540) and UM9_RS12585 and UM9_RS05300 and UM9_RS05035 and UM9_RS05125 and UM9_RS12310 and UM9_RS04190 and UM9_RS05075 and UM9_RS04970 and UM9_RS05275 and UM9_RS17295 and UM9_RS12315 and UM9_RS11040 and UM9_RS10125 and UM9_RS19235 and UM9_RS05060 and (UM9_RS09550 or UM9_RS19305 or UM9_RS07910 or UM9_RS19925) and UM9_RS05055 and UM9_RS10130 and UM9_RS05040 and UM9_RS08260 and UM9_RS04200 and UM9_RS05085 and UM9_RS07835

4. RNA transcription
   -> RNA transcription  (cytosol)
   Genes: UM9_RS08395 and UM9_RS05135 and UM9_RS14080 and UM9_RS14250 and UM9_RS07810 and UM9_RS07805 and UM9_RS12830 and unknown gene and UM9_RS12835 and UM9_RS15785 and UM9_RS04150 and UM9_RS13195 and unknown gene

Boundary reactions, cytosol, leaves the system: 2-(Hydroxymethyl)phenol; 4-Hydroxy-benzyl alcohol; 5-deoxyribose; 5-Methylthio-D-ribose; S-Adenosyl-4-methylthio-2-oxobutanoate; glycolaldehyde; Hydroquinone; Sodium; teichuronic acid (GlcA + GalNac, 45 repeating unit).

Boundary reactions, cytosol, both ways: 4,5-dihydroxy-2,3-pentanedione; Produced biomass; Peptidoglycan polymer (n-1 subunits).

Boundary reactions, extracellular space, both ways: 1,5-Diaminopentane; 2-Oxobutanoate; L-dopa; 4-Aminobenzoate; 4-Amino-5-hydroxymethyl-2-methylpyrimidine; 5-Fluorouracil; 5-Methyltetrahydrofolate; 7-Aminoclonazepam; Acetate; Acetaldehyde; N-acetyl-D-glucosamine; (R)-Acetoin; Adenine; Adenosine; Adenosylcobalamin; L-alanine; L-alanyl-L-aspartate; L-alanyl-L-glutamine; L-alanyl-L-glutamate; L-alanylglycine; L-alanyl-L-histidine; L-alanyl-L-leucine; L-alanyl-L-threonine; Allantoin; 7-Amino Nitrozepam; L-arabinose; Arbutin; L-arginine; Arsenobetaine; L-asparagine; L-aspartate; (R)-3-hydroxybutyrate; Biotin; calcium(2+); Cob(I)alamin; Cob(II)alamin; Cadmium; cellobiose; L-cysteinylglycine; Chloramphenicol; Choline; Choline sulfate; Citrate; Chloride; Carbon dioxide; Co2+; L-Carnitine; cytosine; crotonobetaine; Cu2+; L-cysteine; Clonazepam; Gemcitabine; 2,2-Difluorodeoxyuridine; Dopamine; 2-deoxy-D-ribose; Ethanolamine; Ethanol; 5-Fluorocytosine; Fe2+; Fe3+; Ferrichrome; Folate; Formate; D-Fructose; D-Galactose; galactitol; D-Glucosamine; gamma-butyrobetaine; D-glucose; D-gluconate; L-glutamine; L-glutamate; Glycine; Glycyl-L-asparagine; Glycyl-L-aspartate; glycine betaine; Glycerol; Gly-Cys; Glycyl-L-glutamine; Glycyl-L-glutamate; Glycylleucine; Glycyl-L-methionine; Glycylphenylalanine; Glycylproline; Glycyl-L-tyrosine; Guanine; proton; Water; Hydrogen sulfide; Hg2+; L-histidine; Hypoxanthine; L-isoleucine; potassium; Kestose (2 fru, 1 glc inulin-type fructo-oligosaccharide); Kestopentaose (4 fru, 1 glc inulin-type fructo-oligosaccharide); Kestotetraose (3 fru, 1 glc inulin-type fructo-oligosaccharide); L-lactate; Lactulose; Lactose; L-leucine; L-lysine; L-malate; Maltose; Maltohexaose; maltotriose; D-Mannose; D-Methionine; L-methionine; L-methionyl-L-alanine; L-methionine-R-sulfoxide; L-Methionine Sulfoxide; magnesium; Mn2+; D-Mannitol; Menaquinone 7; Menaquinone 8; Sodium; Nicotinate; Nitrosochloramphenicol; Ammonium; NMN; Nitrite; Nitrate; Nitrazepam, Benzalin, Neozepam; O2; Ornithine; Lead; L-phenylalanine; Protoheme; hydrogenphosphate; Pimelate; (R)-Pantothenate; Diphosphate; L-proline; Putrescine; Pyridoxamine; Pyridoxal; Pyridoxine; Pyruvate; Ubiquinone-8; R406; R788 (Fostamatinib); D-ribose; Riboflavin; Salicin; D-glucitol; L-serine; sulfate.

Boundary reactions, extracellular space, both ways: Spermidine; Succinate; Sucrose; 5,6,7,8-Tetrahydrofolate; Thiamin; L-threonine; trimethylamine; Trimethylamine N-oxide; Trehalose; L-tryptophan; Tyramine; L-tyrosine; uracil; Urea; L-valine; Xanthine; Zinc.

Genes: UM9_RS14160, UM9_RS04185, UM9_RS14515, UM9_RS08250, UM9_RS14075, UM9_RS11870, UM9_RS04165, UM9_RS08400, UM9_RS10115, UM9_RS14520, UM9_RS14675, UM9_RS04160, UM9_RS14215, UM9_RS13245, UM9_RS10815, UM9_RS04195, UM9_RS07110, UM9_RS07030, UM9_RS06950, UM9_RS14155, UM9_RS17815, UM9_RS19455, UM9_RS04180, UM9_RS10110, UM9_RS19545, UM9_RS05095, UM9_RS17625, UM9_RS05005, UM9_RS11670, UM9_RS19240, UM9_RS10485, UM9_RS17800, UM9_RS05065, UM9_RS11225, UM9_RS16105, UM9_RS05000, UM9_RS17595, UM9_RS05030, UM9_RS04210, UM9_RS17630, UM9_RS05025, UM9_RS06710, UM9_RS05045, UM9_RS05140, UM9_RS08295, UM9_RS04155, UM9_RS05020, UM9_RS09635, UM9_RS15110, UM9_RS04370, UM9_RS05010, UM9_RS10970, UM9_RS19245, UM9_RS05130, UM9_RS07840, UM9_RS05100, UM9_RS05120, UM9_RS05015, UM9_RS15780, UM9_RS03930, UM9_RS04625, UM9_RS09535, UM9_RS05070, UM9_RS07915, UM9_RS05080, UM9_RS17670, UM9_RS14895, UM9_RS08540, UM9_RS05090, UM9_RS04975, UM9_RS10135, UM9_RS04380, UM9_RS13700, UM9_RS10965, UM9_RS08515, UM9_RS19935, UM9_RS05050, UM9_RS16100, UM9_RS11235, UM9_RS17080, UM9_RS18760, UM9_RS17945, UM9_RS11890, UM9_RS09405, UM9_RS09540, UM9_RS12585, UM9_RS05300, UM9_RS05035, UM9_RS05125, UM9_RS12310, UM9_RS04190, UM9_RS05075, UM9_RS04970, UM9_RS05275, UM9_RS17295, UM9_RS12315, UM9_RS11040, UM9_RS10125, UM9_RS19235, UM9_RS05060, UM9_RS09550, UM9_RS19305, UM9_RS07910, UM9_RS19925, UM9_RS05055, UM9_RS10130, UM9_RS05040, UM9_RS08260, UM9_RS04200, UM9_RS05085, UM9_RS07835, UM9_RS08395, UM9_RS05135, UM9_RS14080, UM9_RS14250, UM9_RS07810, UM9_RS07805, UM9_RS12830, UM9_RS12835, UM9_RS15785, UM9_RS04150, UM9_RS13195